One subsystem of Path2Models BMID000000140891, a genome-scale metabolic model of Akkermansia muciniphila (strain ATCC BAA-835): 23 reactions and 22 genes.
The model assigns no subsystems; reactions are grouped by the KEGG pathway of their KEGG reaction, so a group may be only a fragment of its pathway. Arrows are two-way because the pipeline did not curate directions.

- alpha-D-glucose 6-phosphate(2-) <-> alpha-D-glucose 1-phosphate(2-) in the intracellular. alpha-D-Glucose 1-phosphate 1,6-phosphomutase (EC 5.4.2.10, 5.4.2.2, 5.4.2.5, 5.4.2.6, 5.4.2.8), encoded by Amuc_0155 or MetaCyc_GHZ7_164_MONOMER. KEGG R00959.
- H(+) + diphosphate(3-) + UDP-D-glucose(2-) <-> H(+) + UTP (3-) + alpha-D-glucose 1-phosphate(2-) in the intracellular. UTP:alpha-D-glucose-1-phosphate uridylyltransferase (EC 2.7.7.9), encoded by Amuc_1741 or MetaCyc_GHZ7_1795_MONOMER. KEGG R00289.
- alpha-D-galactose 1-phosphate(2-) + UDP-D-glucose(2-) <-> alpha-D-glucose 1-phosphate(2-) + UDP-alpha-D-galactose in the intracellular. UDP-glucose:alpha-D-galactose-1-phosphate uridylyltransferase (EC 2.7.7.12), no gene assigned. KEGG R00955.
- UDP-D-glucose(2-) <-> UDP-alpha-D-galactose in the intracellular. UDP-glucose 4-epimerase (EC 5.1.3.2), encoded by Amuc_0029 or Amuc_1125 or MetaCyc_GHZ7_1159_MONOMER. KEGG R00291.
- 2 H(+) + D-tagatose 1,6-bisphosphate + UDP <-> UTP (3-) + D-tagatofuranose 6-phosphate(2-) in the intracellular. UTP:D-Tagatose 6-phosphate 1-phosphotransferase (EC 2.7.1.11), encoded by Amuc_0210 or Amuc_1481 or Amuc_1671. KEGG R03238.
- H(+) + D-tagatose 1,6-bisphosphate + ADP <-> ATP + D-tagatofuranose 6-phosphate(2-) in the intracellular. ATP:D-tagatose-6-phosphate 1-phosphotransferase (EC 2.7.1.11, 2.7.1.144, 2.7.1.145, 2.7.1.56), encoded by Amuc_0210 or Amuc_1481 or Amuc_1671. KEGG R03236.
- 2 H(+) + D-tagatose 1,6-bisphosphate + CDP <-> CTP(3-) + D-tagatofuranose 6-phosphate(2-) in the intracellular. CTP:D-Tagatose 6-phosphate 1-phosphotransferase (EC 2.7.1.11), encoded by Amuc_0210 or Amuc_1481 or Amuc_1671. KEGG R03237.
- 2 H(+) + D-tagatose 1,6-bisphosphate + IDP <-> ITP(3-) + D-tagatofuranose 6-phosphate(2-) in the intracellular. ITP:D-Tagatose 6-phosphate 1-phosphotransferase (EC 2.7.1.11), encoded by Amuc_0210 or Amuc_1481 or Amuc_1671. KEGG R03239.
- H(+) + alpha-D-glucose 6-phosphate(2-) + ADP <-> ATP + alpha-D-glucose in the intracellular. ATP:alpha-D-glucose 6-phosphotransferase (EC 2.7.1.1, 2.7.1.2), encoded by Amuc_0097 or Amuc_1094. KEGG R01786.
- H2O + lactose <-> D-galactopyranose + alpha-D-glucose in the intracellular. Lactose galactohydrolase (EC 3.2.1.108, 3.2.1.23), encoded by Amuc_0290 or Amuc_0771 or Amuc_0824 or Amuc_1666. KEGG R01678, R06098.
- H2O + alpha-D-glucose 6-phosphate(2-) <-> phosphate + alpha-D-glucose in the intracellular. alpha-D-Glucose 6-phosphate phosphohydrolase (EC 3.1.3.9), encoded by Amuc_0097 or Amuc_1094. KEGG R01788.
- raffinose + D-galactopyranose <-> stachyose + H2O in the intracellular. R03634 (EC 3.2.1.22), encoded by Amuc_0855 or Amuc_1187. KEGG R03634, R06152.
- melibiose + D-galactopyranose <-> manninotriose + H2O in the intracellular. R05549 (EC 3.2.1.22), encoded by Amuc_0855 or Amuc_1187. KEGG R05549, R06096.
- H2O + raffinose <-> sucrose + D-galactopyranose in the intracellular. Raffinose galactohydrolase (EC 3.2.1.22), encoded by Amuc_0855 or Amuc_1187. KEGG R01103, R06070.
- H2O + 3-beta-D-galactosyl-sn-glycerol <-> alditol + D-galactopyranose in the intracellular. Galactosylglycerol galactohydrolase (EC 3.2.1.22), encoded by Amuc_0855 or Amuc_1187. KEGG R01104.
- H2O + Epimelibiose <-> D-mannopyranose + D-galactopyranose in the intracellular. Epimelibiose galactohydrolase (EC 3.2.1.22), encoded by Amuc_0855 or Amuc_1187. KEGG R01329, R06142.
- H2O + 1-O-β-D-glucopyranosyl-D-mannitol <-> D-glucitol + D-galactopyranose in the intracellular. Melibiitol galactohydrolase (EC 3.2.1.22), encoded by Amuc_0855 or Amuc_1187. KEGG R02926.
- H2O + alpha-D-galactosyl-(1->3)-1D-myo-inositol <-> myo-inositol + D-galactopyranose in the intracellular. 3-O-alpha-D-Galactosyl-1D-myo-inositol galactohydrolase (EC 3.2.1.22), encoded by Amuc_0855 or Amuc_1187. KEGG R01194, R06093.
- H(+) + alpha-D-galactose 1-phosphate(2-) + ADP <-> ATP + D-galactopyranose in the intracellular. ATP:D-galactose 1-phosphotransferase (EC 2.7.1.6), encoded by Amuc_0969. KEGG R01092.
- H2O + galactan <-> galactan + D-galactopyranose in the intracellular. Galactan galactohydrolase (EC 3.2.1.23), encoded by Amuc_0290 or Amuc_0771 or Amuc_0824 or Amuc_1666 or Amuc_1686. KEGG R01105, R06202.
- melibiose + H2O <-> D-glucopyranose + D-galactopyranose in the intracellular. melibiose galactohydrolase (EC 3.2.1.20, 3.2.1.22), encoded by Amuc_0855 or Amuc_1187. KEGG R01101, R06091.
- sucrose + H2O <-> beta-D-fructofuranose + D-glucopyranose in the intracellular. sucrose glucohydrolase (EC 3.2.1.10, 3.2.1.20, 3.2.1.26, 3.2.1.48), encoded by Amuc_1870. KEGG R00801, R06087.
- H2O + N-acetyl-D-galactosamine 6-phosphate <-> acetate + D-galactosamine 6-phosphate in the intracellular. N-acetyl-D-galactosamine 6-phosphate amidohydrolase (EC 3.5.1.25), encoded by MetaCyc_GHZ7_979_MONOMER. KEGG R05168.

Subsystem: Galactose metabolism